One subsystem of iETEC_1333 (pascalaldo/bigg_models_data), a genome-scale metabolic model of an organism or community that the file does not name: 5 reactions and 4 genes.

- H+ [extracellular space] + Ribitol [extracellular space] => Ribitol [cytosol] + H+ [cytosol]. Ribitol transport in via proton symporter, encoded by ETEC_2235.
- Ribitol + NAD+ <=> NADH + H+ + D-Ribulose in the cytosol. ribitol dehydrogenase (EC 1.1.1.56), encoded by ETEC_2233.
- ATP + D-Ribulose => D-Ribulose 5-phosphate + ADP + H+ in the cytosol. D-ribulokinase, encoded by ETEC_2234.
- H+ [extracellular space] + D-Arabitol [extracellular space] => D-Arabitol [cytosol] + H+ [cytosol]. D-arabinitol transport in via proton symporter, encoded by ETEC_2235.
- NAD+ + D-Arabitol <=> NADH + H+ + D-Xylulose in the cytosol. D-arabitol dehydrogenase (EC 1.1.1.11), encoded by ETEC_2230.

Subsystem: Pentose and Glucuronate Interconversions